Microbial metabolism in diverse environments - Agrobacterium arsenijevicii
KEGG pathway aars01120
Organism: Agrobacterium arsenijevicii (Prokaryotes > Bacteria > Alphaproteobacteria > Agrobacterium)
Genes are placed on KEGG's reference pathway by orthology. The organism may not use every step.
Only part of this genome's gene assignments is listed here.
Class: Pathway map

[Assimilatory nitrate reduction, nitrate => ammonia (module M00531, complete in this genome)]
(1) Nitrate <=> Nitrite. Reaction R00791 or R00794 or R00796 or R00798.
(2) Nitrite <=> Ammonia. Ammonia + 3 NAD+ + 2 H2O <=> Nitrite + 3 NADH + 3 H+ (R00787, EC 1.7.1.4). Catalysed by nitrite reductase [NAD(P)H] large subunit: nirB (AB1J11_024420). Alternatively: Ammonia + 3 NADP+ + 2 H2O <=> Nitrite + 3 NADPH + 3 H+ (R00789, EC 1.7.1.4). Catalysed by nitrite reductase [NAD(P)H] large subunit: nirB.

[Pentose phosphate pathway, oxidative phase, glucose-6P => ribulose-5P (module M00006, partly present)]
(1) beta-D-Glucose 6-phosphate <=> D-Glucono-1,5-lactone 6-phosphate. beta-D-Glucose 6-phosphate + NADP+ <=> D-Glucono-1,5-lactone 6-phosphate + NADPH + H+ (R02736, EC 1.1.1.363, 1.1.1.49). Catalysed by glucose-6-phosphate 1-dehydrogenase: zwf (AB1J11_001200). Alternatively: beta-D-Glucose 6-phosphate + NAD+ <=> D-Glucono-1,5-lactone 6-phosphate + NADH + H+ (R10907, EC 1.1.1.363). Catalysed by glucose-6-phosphate 1-dehydrogenase: zwf.
(2) D-Glucono-1,5-lactone 6-phosphate <=> 6-Phospho-D-gluconate. Reaction R02035.
(3) 6-Phospho-D-gluconate <=> D-Ribulose 5-phosphate. 6-Phospho-D-gluconate + NADP+ <=> D-Ribulose 5-phosphate + CO2 + NADPH + H+ (R01528, EC 1.1.1.44). Catalysed by 6-phosphogluconate dehydrogenase: gndA (AB1J11_006190). Alternatively: 6-Phospho-D-gluconate + NAD+ <=> D-Ribulose 5-phosphate + CO2 + NADH + H+ (R10221, EC 1.1.1.343). Catalysed by 6-phosphogluconate dehydrogenase: gndA.

[Entner-Doudoroff pathway, glucose-6P => glyceraldehyde-3P + pyruvate (module M00008, partly present)]
(1) beta-D-Glucose 6-phosphate <=> D-Glucono-1,5-lactone 6-phosphate. Reaction R02736 (zwf), as in step 1 of module M00006.
(2) D-Glucono-1,5-lactone 6-phosphate <=> 6-Phospho-D-gluconate. Reaction R02035.
(3) 6-Phospho-D-gluconate <=> 2-Dehydro-3-deoxy-6-phospho-D-gluconate. 6-Phospho-D-gluconate <=> 2-Dehydro-3-deoxy-6-phospho-D-gluconate + H2O (R02036, EC 4.2.1.12). Catalysed by phosphogluconate dehydratase: edd (AB1J11_001190).
(4) 2-Dehydro-3-deoxy-6-phospho-D-gluconate <=> D-Glyceraldehyde 3-phosphate + Pyruvate (R05605, EC 4.1.2.14). Catalysed by 2-dehydro-3-deoxyphosphogluconate aldolase / (4S)-4-hydroxy-2-oxoglutarate aldolase: AB1J11_020855.

[Semi-phosphorylative Entner-Doudoroff pathway, gluconate => glycerate-3P (module M00308, partly present)]
(1) D-Gluconic acid <=> 2-Dehydro-3-deoxy-D-gluconate. Reaction R01538.
(2) 2-Dehydro-3-deoxy-D-gluconate <=> 2-Dehydro-3-deoxy-6-phospho-D-gluconate. Reaction R01541.
(3) 2-Dehydro-3-deoxy-6-phospho-D-gluconate <=> D-Glyceraldehyde 3-phosphate + Pyruvate. Reaction R05605 (AB1J11_020855), as in step 4 of module M00008.
(4) D-Glyceraldehyde 3-phosphate <=> 3-Phospho-D-glyceroyl phosphate. D-Glyceraldehyde 3-phosphate + Orthophosphate + NAD+ <=> 3-Phospho-D-glyceroyl phosphate + NADH + H+ (R01061, EC 1.2.1.12). Catalysed by glyceraldehyde 3-phosphate dehydrogenase (phosphorylating): gap (AB1J11_014865).
(5) 3-Phospho-D-glyceroyl phosphate <=> 3-Phospho-D-glycerate. ATP + 3-Phospho-D-glycerate <=> ADP + 3-Phospho-D-glyceroyl phosphate (R01512, EC 2.7.2.3). Catalysed by phosphoglycerate kinase: pgk (AB1J11_014850).

[Further reactions]
  Acetyl-CoA <=> Malonyl-CoA. ATP + Acetyl-CoA + HCO3- <=> ADP + Orthophosphate + Malonyl-CoA (R00742, EC 6.4.1.2). Catalysed by acetyl-CoA carboxylase, biotin carboxylase subunit: accC (AB1J11_004745), accC (AB1J11_023800); acetyl-CoA carboxylase carboxyl transferase subunit beta: accD (AB1J11_012680).
  (R)-Methylmalonyl-CoA <=> Succinyl-CoA (R00833, EC 5.4.99.2). Catalysed by methylmalonyl-CoA mutase: scpA (AB1J11_015660), scpA (AB1J11_025545).
  Fumarate <=> (S)-Malate. (S)-Malate <=> Fumarate + H2O (R01082, EC 4.2.1.2). Catalysed by fumarate hydratase, class II: fumC (AB1J11_006580).
  Pyruvate <=> Phosphoenolpyruvate. ATP + Pyruvate + Orthophosphate <=> AMP + Phosphoenolpyruvate + Diphosphate (R00206, EC 2.7.9.1). Catalysed by pyruvate, orthophosphate dikinase: ppdK (AB1J11_002205).
  Pyruvate <=> Oxaloacetate. ATP + Pyruvate + HCO3- <=> ADP + Orthophosphate + Oxaloacetate (R00344, EC 6.4.1.1). Catalysed by pyruvate carboxylase: pyc (AB1J11_012055).
  Succinate <=> Succinyl-CoA. ATP + Succinate + CoA <=> ADP + Orthophosphate + Succinyl-CoA (R00405, EC 6.2.1.5). Catalysed by succinyl-CoA synthetase alpha subunit: sucD (AB1J11_011600); succinyl-CoA synthetase beta subunit: sucC (AB1J11_011605).
  2-Oxoglutarate <=> L-Glutamate. L-Glutamate + NADP+ + H2O <=> 2-Oxoglutarate + Ammonia + NADPH + H+ (R00248, EC 1.4.1.13). Catalysed by glutamate synthase (NADPH) large chain: AB1J11_013280.
  D-Glyceraldehyde 3-phosphate <=> Glycerone phosphate (R01015, EC 5.3.1.1). Catalysed by triosephosphate isomerase (TIM): tpiA (AB1J11_006600).
  D-Ribose 5-phosphate <=> D-Ribulose 5-phosphate (R01056, EC 5.3.1.6). Catalysed by ribose 5-phosphate isomerase A: rpiA (AB1J11_006560).
  3-Oxoadipyl-CoA <=> Succinyl-CoA. Succinyl-CoA + Acetyl-CoA <=> CoA + 3-Oxoadipyl-CoA (R00829, EC 2.3.1.174). Catalysed by 3-oxoadipyl-CoA thiolase: pcaF (AB1J11_020605).
  Acetate <=> Acetyl-CoA. ATP + Acetate + CoA <=> AMP + Diphosphate + Acetyl-CoA (R00235, EC 6.2.1.1). Catalysed by acetyl-CoA synthetase: acs (AB1J11_012135).
  10-Formyltetrahydrofolate <=> 5,10-Methenyltetrahydrofolate. 5,10-Methenyltetrahydrofolate + H2O <=> 10-Formyltetrahydrofolate + H+ (R01655, EC 3.5.4.9). Catalysed by methylenetetrahydrofolate dehydrogenase (NADP+) / methenyltetrahydrofolate cyclohydrolase: folD (AB1J11_001135).
  5,10-Methenyltetrahydrofolate <=> 5,10-Methylenetetrahydrofolate. 5,10-Methylenetetrahydrofolate + NADP+ <=> 5,10-Methenyltetrahydrofolate + NADPH (R01220, EC 1.5.1.5). Catalysed by methylenetetrahydrofolate dehydrogenase (NADP+) / methenyltetrahydrofolate cyclohydrolase: folD.
  Sulfate <=> Adenylyl sulfate. ATP + Sulfate <=> Diphosphate + Adenylyl sulfate (R00529, EC 2.7.7.4). Catalysed by sulfate adenylyltransferase subunit 1: cysN (AB1J11_002265); sulfate adenylyltransferase subunit 2: cysD (AB1J11_002270).
  2-Oxo-2,3-dihydrofuran-5-acetate <=> 3-Oxoadipate. 2-Oxo-2,3-dihydrofuran-5-acetate + H2O <=> 3-Oxoadipate (R02991, EC 3.1.1.24). Catalysed by 3-oxoadipate enol-lactonase: pcaD (AB1J11_020640).
  Acetaldehyde <=> Acetate. Acetaldehyde + NADP+ + H2O <=> Acetate + NADPH + H+ (R00711, EC 1.2.1.-). Catalysed by aldehyde dehydrogenase: adh (AB1J11_009400).
  Glycolate <=> Glyoxylate. Glycolate + Oxygen <=> Glyoxylate + Hydrogen peroxide (R00475, EC 1.1.3.15). Catalysed by glycolate dehydrogenase FAD-binding subunit: glcE (AB1J11_001500).
  Glycolate <=> Glyoxylate. Glycolate + Acceptor <=> Glyoxylate + Reduced acceptor (R00476, EC 1.1.99.14). Catalysed by glycolate dehydrogenase FAD-binding subunit: glcE.
  Pyruvate <=> Phosphoenolpyruvate. ATP + Pyruvate <=> ADP + Phosphoenolpyruvate (R00200, EC 2.7.1.40). Catalysed by pyruvate kinase: pyk (AB1J11_014715).
  Pyruvate <=> Acetyl-CoA. Pyruvate + CoA + NAD+ <=> Acetyl-CoA + CO2 + NADH + H+ (R00209, EC 1.2.1.104). Catalysed by dihydrolipoyl dehydrogenase: lpdA (AB1J11_005105), lpdA (AB1J11_011575), lpdA (AB1J11_026445).
  L-Glutamate <=> L-Glutamine. 2 L-Glutamate + NADP+ <=> L-Glutamine + 2-Oxoglutarate + NADPH + H+ (R00114, EC 1.4.1.13). Catalysed by glutamate synthase (NADPH) large chain: AB1J11_013280.
  2-Oxoglutarate <=> Succinyl-CoA. 2-Oxoglutarate + CoA + NAD+ <=> Succinyl-CoA + CO2 + NADH + H+ (R08549, EC 1.2.1.105). Catalysed by dihydrolipoyl dehydrogenase: lpdA; 2-oxoglutarate dehydrogenase E2 component (dihydrolipoamide succinyltransferase): odhB (AB1J11_011590).
  L-Glutamate <=> L-Glutamyl-tRNA(Glu). tRNA(Glu) + L-Glutamate + ATP <=> L-Glutamyl-tRNA(Glu) + Diphosphate + AMP (R05578, EC 6.1.1.17). Catalysed by glutamyl-tRNA synthetase: gltX (AB1J11_020955).
  5-Aminolevulinate <=> Porphobilinogen. 2 5-Aminolevulinate <=> Porphobilinogen + 2 H2O (R00036, EC 4.2.1.24). Catalysed by porphobilinogen synthase: hemB (AB1J11_003985).
  Porphobilinogen <=> Hydroxymethylbilane. 4 Porphobilinogen + H2O <=> Hydroxymethylbilane + 4 Ammonia (R00084, EC 2.5.1.61). Catalysed by hydroxymethylbilane synthase: hemC (AB1J11_011675).
  Uroporphyrinogen III <=> Precorrin 2. 2 S-Adenosyl-L-methionine + Uroporphyrinogen III <=> 2 S-Adenosyl-L-homocysteine + Precorrin 2 (R03194, EC 2.1.1.107). Catalysed by uroporphyrin-III C-methyltransferase / precorrin-2 dehydrogenase / sirohydrochlorin ferrochelatase: cysG (AB1J11_005205), cysG (AB1J11_024435); uroporphyrin-III C-methyltransferase: cobA (AB1J11_012380).
  Precorrin 2 <=> Sirohydrochlorin. Precorrin 2 + NAD+ <=> Sirohydrochlorin + NADH + H+ (R03947, EC 1.3.1.76). Catalysed by uroporphyrin-III C-methyltransferase / precorrin-2 dehydrogenase / sirohydrochlorin ferrochelatase: cysG.
  Isocitrate <=> Glyoxylate. Isocitrate <=> Succinate + Glyoxylate (R00479, EC 4.1.3.1). Catalysed by isocitrate/methylisocitrate lyase: aceA (AB1J11_001235).
  L-Serine <=> O-Acetyl-L-serine. L-Serine + Acetyl-CoA <=> O-Acetyl-L-serine + CoA (R00586, EC 2.3.1.30). Catalysed by serine O-acetyltransferase: cysE (AB1J11_006375).
  Benzene-1,2,4-triol <=> 2-Maleylacetate. Benzene-1,2,4-triol + Oxygen <=> 2-Maleylacetate (R03891, EC 1.13.11.37). Catalysed by hydroxyquinol 1,2-dioxygenase: graB (AB1J11_010935).
  Benzene-1,2,4-triol <=> 3-Hydroxy-cis,cis-muconate. Benzene-1,2,4-triol + Oxygen <=> 3-Hydroxy-cis,cis-muconate (R04061, EC 1.13.11.37). Catalysed by hydroxyquinol 1,2-dioxygenase: graB.
  3,4-Dihydroxybenzoate <=> 3-Carboxy-cis,cis-muconate. 3,4-Dihydroxybenzoate + Oxygen <=> 3-Carboxy-cis,cis-muconate (R01631, EC 1.13.11.3). Catalysed by protocatechuate 3,4-dioxygenase, alpha subunit: pcaG (AB1J11_020655); protocatechuate 3,4-dioxygenase, beta subunit: pcaH (AB1J11_020650).
  4-Hydroxybenzoate <=> 3,4-Dihydroxybenzoate. 4-Hydroxybenzoate + Oxygen + NADPH + H+ <=> 3,4-Dihydroxybenzoate + NADP+ + H2O (R01298, EC 1.14.13.2). Catalysed by p-hydroxybenzoate 3-monooxygenase: pobA (AB1J11_020630).
  Formaldehyde <=> Formate. Formaldehyde + NAD+ + H2O <=> Formate + NADH + H+ (R00604, EC 1.2.1.46). Catalysed by glutathione-independent formaldehyde dehydrogenase: fdhA (AB1J11_006355).
  Methylamine <=> N-Methyl-L-glutamate. Methylamine + L-Glutamate <=> Ammonia + N-Methyl-L-glutamate (R01586, EC 2.1.1.21). Catalysed by methylamine---glutamate N-methyltransferase subunit B: AB1J11_014510.
  2-Dehydro-3-deoxy-D-gluconate <=> (4S)-4,6-Dihydroxy-2,5-dioxohexanoate. 2-Dehydro-3-deoxy-D-gluconate + NAD+ <=> (4S)-4,6-Dihydroxy-2,5-dioxohexanoate + NADH + H+ (R01542, EC 1.1.1.127). Catalysed by 2-dehydro-3-deoxy-D-gluconate 5-dehydrogenase: kduD (AB1J11_017825).
  (S)-Allantoin <=> Allantoate. (S)-Allantoin + H2O <=> Allantoate (R02425, EC 3.5.2.5). Catalysed by allantoinase: puuE (AB1J11_009950).
  Urea <=> HCO3- + Ammonia. Urea + 2 H2O <=> HCO3- + 2 Ammonia (R13420, EC 3.5.1.5). Catalysed by urease subunit alpha: ureC (AB1J11_010310).
  (S)-Allantoin <=> (R)(-)-Allantoin (R03925, EC 5.1.99.3). Catalysed by allantoin racemase: AB1J11_018205.
  3'-Phosphoadenylyl sulfate <=> Adenylyl sulfate. 3'-Phosphoadenylyl sulfate + H2O <=> Adenylyl sulfate + Orthophosphate (R00508, EC 3.1.3.7). Catalysed by 3'(2'), 5'-bisphosphate nucleotidase: cysQ (AB1J11_010440).
  3-Oxoadipate <=> 2-Maleylacetate. 3-Oxoadipate + NAD+ <=> 2-Maleylacetate + NADH + H+ (R02988, EC 1.3.1.32). Catalysed by maleylacetate reductase: graC (AB1J11_010940).
  3-Oxoadipate <=> 2-Maleylacetate. 3-Oxoadipate + NADP+ <=> 2-Maleylacetate + NADPH + H+ (R02989, EC 1.3.1.32). Catalysed by maleylacetate reductase: graC.
  3-Oxoadipate <=> 3-Oxoadipyl-CoA. Succinyl-CoA + 3-Oxoadipate <=> Succinate + 3-Oxoadipyl-CoA (R02990, EC 2.8.3.6). Catalysed by 3-oxoadipate CoA-transferase, beta subunit: AB1J11_020610.
  O-Phospho-L-serine <=> L-Serine. O-Phospho-L-serine + H2O <=> L-Serine + Orthophosphate (R00582, EC 3.1.3.3). Catalysed by phosphoserine phosphatase: serB (AB1J11_008530).
  myo-Inositol <=> 2,4,6/3,5-Pentahydroxycyclohexanone. myo-Inositol + NAD+ <=> 2,4,6/3,5-Pentahydroxycyclohexanone + NADH + H+ (R01183, EC 1.1.1.18). Catalysed by myo-inositol 2-dehydrogenase / D-chiro-inositol 1-dehydrogenase: iolG (AB1J11_023255).
  2-Deoxy-5-keto-D-gluconic acid <=> 2-Deoxy-5-keto-D-gluconic acid 6-phosphate. 2-Deoxy-5-keto-D-gluconic acid + ATP <=> 2-Deoxy-5-keto-D-gluconic acid 6-phosphate + ADP (R05661, EC 2.7.1.92). Catalysed by 5-dehydro-2-deoxygluconokinase: iolC (AB1J11_020755).
  L-Rhamnose <=> L-Rhamnulose (R02437, EC 5.3.1.14). Catalysed by L-rhamnose isomerase / sugar isomerase: rhaI (AB1J11_016100).
  N-Succinyl-LL-2,6-diaminoheptanedioate <=> LL-2,6-Diaminoheptanedioate. N-Succinyl-LL-2,6-diaminoheptanedioate + H2O <=> Succinate + LL-2,6-Diaminoheptanedioate (R02734, EC 3.5.1.18). Catalysed by succinyl-diaminopimelate desuccinylase: dapE (AB1J11_000230).
  LL-2,6-Diaminoheptanedioate <=> meso-2,6-Diaminoheptanedioate (R02735, EC 5.1.1.7). Catalysed by diaminopimelate epimerase: dapF (AB1J11_011900).
  2-Carboxy-2,5-dihydro-5-oxofuran-2-acetate <=> 2-Oxo-2,3-dihydrofuran-5-acetate. 2-Carboxy-2,5-dihydro-5-oxofuran-2-acetate <=> 2-Oxo-2,3-dihydrofuran-5-acetate + CO2 (R03470, EC 4.1.1.44). Catalysed by 4-carboxymuconolactone decarboxylase: pcaC (AB1J11_020645).
  2-Chloromaleylacetate <=> 2-Maleylacetate. 2-Chloromaleylacetate + NADH <=> 2-Maleylacetate + NAD+ + Cl- (R05355, EC 1.3.1.32). Catalysed by maleylacetate reductase: graC.
  2,3,4,5-Tetrahydrodipicolinate <=> (2S,4S)-4-Hydroxy-2,3,4,5-tetrahydrodipicolinate. 2,3,4,5-Tetrahydrodipicolinate + NAD+ + H2O <=> (2S,4S)-4-Hydroxy-2,3,4,5-tetrahydrodipicolinate + NADH + H+ (R04198, EC 1.17.1.8). Catalysed by 4-hydroxy-tetrahydrodipicolinate reductase: dapB (AB1J11_013470).
  2,3,4,5-Tetrahydrodipicolinate <=> (2S,4S)-4-Hydroxy-2,3,4,5-tetrahydrodipicolinate. 2,3,4,5-Tetrahydrodipicolinate + NADP+ + H2O <=> (2S,4S)-4-Hydroxy-2,3,4,5-tetrahydrodipicolinate + NADPH + H+ (R04199, EC 1.17.1.8). Catalysed by 4-hydroxy-tetrahydrodipicolinate reductase: dapB.
  2-Bromomaleylacetate <=> 2-Maleylacetate. 2-Bromomaleylacetate + NADH + H+ <=> 2-Maleylacetate + NAD+ + Bromide (R07781, EC 1.3.1.32). Catalysed by maleylacetate reductase: graC.
  2,3,4,5-Tetrahydrodipicolinate <=> N-Succinyl-2-L-amino-6-oxoheptanedioate. Succinyl-CoA + 2,3,4,5-Tetrahydrodipicolinate + H2O <=> CoA + N-Succinyl-2-L-amino-6-oxoheptanedioate (R04365, EC 2.3.1.117). Catalysed by 2,3,4,5-tetrahydropyridine-2,6-dicarboxylate N-succinyltransferase: dapD (AB1J11_000235).
  2,5-Dichloro-4-oxohex-2-enedioate <=> 2-Chloro-3-oxoadipate. 2,5-Dichloro-4-oxohex-2-enedioate + 2 NADH + 2 H+ <=> 2-Chloro-3-oxoadipate + Hydrochloric acid + 2 NAD+ (R06848, EC 1.3.1.32). Catalysed by maleylacetate reductase: graC.
  2,3,5-Trichloromaleylacetate <=> 2,4-Dichloro-3-oxoadipate. 2,3,5-Trichloromaleylacetate + 2 NADH + 2 H+ <=> 2,4-Dichloro-3-oxoadipate + 2 NAD+ + Hydrochloric acid (R09137, EC 1.3.1.32). Catalysed by maleylacetate reductase: graC.
  2,3,5-Trichloromaleylacetate <=> 2,4-Dichloro-3-oxoadipate. 2,3,5-Trichloromaleylacetate + 2 NADPH + 2 H+ <=> 2,4-Dichloro-3-oxoadipate + 2 NADP+ + Hydrochloric acid (R09138, EC 1.3.1.32). Catalysed by maleylacetate reductase: graC.
  2-Chloro-5-methylmaleylacetate <=> 5-Methylmaleylacetate. 2-Chloro-5-methylmaleylacetate + NADH + H+ <=> 5-Methylmaleylacetate + NAD+ + Hydrochloric acid (R09223, EC 1.3.1.32). Catalysed by maleylacetate reductase: graC.
  5-Methylmaleylacetate <=> 2-Methyl-3-oxoadipate. 5-Methylmaleylacetate + NADH + H+ <=> 2-Methyl-3-oxoadipate + NAD+ (R09224, EC 1.3.1.32). Catalysed by maleylacetate reductase: graC.
  1D-chiro-Inositol <=> 1-Keto-D-chiro-inositol. 1D-chiro-Inositol + NAD+ <=> 1-Keto-D-chiro-inositol + NADH + H+ (R09951, EC 1.1.1.369). Catalysed by myo-inositol 2-dehydrogenase / D-chiro-inositol 1-dehydrogenase: iolG.
  Resorcinol <=> Benzene-1,2,4-triol. Resorcinol + FADH2 + Oxygen <=> Benzene-1,2,4-triol + FAD + H2O (R11348, EC 1.14.14.27). Catalysed by resorcinol 4-hydroxylase (FADH2) reductase component: graD (AB1J11_010955).

[Modules complete in this genome]
  Pentose phosphate pathway, non-oxidative phase, fructose-6P => ribose-5P (M00007)
  Assimilatory nitrate reduction, nitrate => ammonia (M00531)
